One subsystem of Lactobacillus plantarum strain DietG20.1.2 (Tjmoutinho/Lactobacillus), a genome-scale metabolic model of Lactiplantibacillus plantarum: 6 reactions and 1 gene.
The model file names no subsystems; reactions are grouped by the subsystem or pathway that their identifiers have in BiGG, VMH, KEGG or MetaCyc, so a group may be only a fragment of its pathway.

1. hydroxycinnamoyl-CoA:anthocyanidin 3,5-diglucoside 5-O-glucoside-6'''-O-hydroxycinnamoyltransferase, EC 2.3.1.153
   4-Coumaroyl-CoA + Pelargonin <=> CoA + Pelargonidin 3-O-beta-D-glucoside 5-O-(6-coumaroyl-beta-D-glucoside)  (cytosol)
   Genes: 1590_._612_._peg_._1911

2. hydroxycinnamoyl-CoA:anthocyanidin 3,5-diglucoside 5-O-glucoside-6'''-O-hydroxycinnamoyltransferase, EC 2.3.1.153
   Caffeoyl-CoA + Cyanin <=> CoA + Cyanidin 3-glucoside 5-caffeoylglucoside  (cytosol)
   Genes: 1590_._612_._peg_._1911

3. hydroxycinnamoyl-CoA:anthocyanidin 3,5-diglucoside 5-O-glucoside-6'''-O-hydroxycinnamoyltransferase, EC 2.3.1.153
   Caffeoyl-CoA + Delphin <=> CoA + Delphinidin 3-glucoside 5-caffoyl-glucoside  (cytosol)
   Genes: 1590_._612_._peg_._1911

4. hydroxycinnamoyl-CoA:anthocyanidin 3,5-diglucoside 5-O-glucoside-6'''-O-hydroxycinnamoyltransferase, EC 2.3.1.153
   4-Coumaroyl-CoA + Delphin <=> CoA + Delphinidin 3-O-beta-D-glucoside 5-O-(6-coumaroyl-beta-D-glucoside)  (cytosol)
   Genes: 1590_._612_._peg_._1911

5. hydroxycinnamoyl-CoA:anthocyanidin 3,5-diglucoside 5-O-glucoside-6'''-O-hydroxycinnamoyltransferase, EC 2.3.1.153
   Caffeoyl-CoA + Pelargonin <=> CoA + Pelargonidin 3-glucoside 5-caffeoylglucoside  (cytosol)
   Genes: 1590_._612_._peg_._1911

6. hydroxycinnamoyl-CoA:anthocyanidin 3,5-diglucoside 5-O-glucoside-6'''-O-hydroxycinnamoyltransferase, EC 2.3.1.153
   4-Coumaroyl-CoA + Cyanin <=> CoA + Cyanidin 3-O-beta-D-glucoside 5-O-(6-coumaroyl-beta-D-glucoside)  (cytosol)
   Genes: 1590_._612_._peg_._1911

Subsystem: Anthocyanin biosynthesis